JB_bin_2_pep (JianfengLiu1/Biohydrogen_GEMs_iMeta): Reactions with no subsystem
Organism: an organism or community that the file does not name
7 reactions and 4 genes.

- N6 Acetyl LL 2 6 diaminoheptanedioate + H2O + H+ -> LL-2,6-Diaminoheptanedioate + Acetate in the cytosol. Acetyl diaminopimelate deacetylase, no gene assigned.
- ATP + L-Glutamate + Ammonia -> ADP + L-Glutamine + Phosphate in the cytosol. Glutamine synthetase, encoded by JB_bin_2_GM000523.
- 0.000223 10-Formyltetrahydrofolate + 0.513689 L-Alanine + 0.000223 S-Adenosyl-L-methionine + 0.295792 L-Arginine + 0.241055 L-Asparagine + 0.241055 L-Aspartate + 54.1248 ATP + 0.005205 Calcium + 0.005205 Chloride + 0.000576 CoA + 0.0001 Co2+ + 0.133508 CTP + 0.000709 Copper + 0.09158 L-Cysteine + 0.026166 DATP + 0.027017 DCTP + 0.027017 DGTP + 0.026166 DTTP + 0.000223 FAD + 0.006715 Fe2+ + 0.007808 Iron (Fe3+) + 0.26316 L-Glutamine + 0.26316 L-Glutamate + 0.612638 Glycine + 0.215096 GTP + 48.6015 H2O + 0.094738 L-Histidine + 0.290529 L-Isoleucine + 0.195193 Potassium + 0.450531 L-Leucine + 0.343161 L-Lysine + 0.153686 L-Methionine + 0.008675 Magnesium + 0.000223 5,10-Methylenetetrahydrofolate + 0.000691 Manganese + 0.0001 Menaquinol 8 + 0.001831 NAD+ + 0.000447 NADP+ + 0.185265 L-Phenylalanine + 0.221055 L-Proline + 0.000223 Pyridoxal 5'-phosphate + 0.000223 Riboflavin C17H20N4O6 + 0.215792 L-Serine + 0.004338 Sulfate + 0.000223 5,6,7,8-Tetrahydrofolate + 0.000223 Thiamine diphosphate + 0.253687 L-Threonine + 0.056843 L-Tryptophan + 0.137896 L-Tyrosine + 0.1 Undecaprenyl-diphospho-N-acetylmuramoyl-(N-acetylglucosamine)-L-ala-D-glu-meso-2,6-diaminopimeloyl-D-ala-D-ala + 0.144104 UTP + 0.423162 L-Valine + 0.000341 Zinc -> 53.95 ADP + 53.95 H+ + 53.9457 Phosphate + 0.773903 Diphosphate in the cytosol. Biomass reaction, no gene assigned.
- 5-Formyltetrahydrofolate + H+ <-> H2O + 5,10-Methenyltetrahydrofolate in the cytosol. MTAM_1, no gene assigned.
- H+ + NADH + O2 -> Hydrogen peroxide + NAD+ in the cytosol. NADH oxidase (EC 1.6.3.1, 1.6.3.3), encoded by JB_bin_2_GM000143 or (JB_bin_2_GM001429 and JB_bin_2_GM001430).
- NADH <-> NAD+ in the cytosol. NADH, no gene assigned.
- NADPH <-> NADP+ in the cytosol. NADPH, no gene assigned.

Genes: JB_bin_2_GM000523, JB_bin_2_GM000143, JB_bin_2_GM001429, JB_bin_2_GM001430